2-Oxocarboxylic acid metabolism - Enterococcus lactis
KEGG pathway elac01210
Organism: Enterococcus lactis (Prokaryotes > Bacteria > Bacilli > Enterococcus)
Derived from the reference map by orthology, which does not show that the pathway is active here.
Class: Pathway map

Pyruvate oxidation, pyruvate => acetyl-CoA (module M00307, complete in this genome)
1. Pyruvate + Thiamin diphosphate => 2-(alpha-Hydroxyethyl)thiamine diphosphate. Pyruvate + Thiamin diphosphate <=> 2-(alpha-Hydroxyethyl)thiamine diphosphate + CO2 (R00014, EC 1.2.4.1, 2.2.1.6). Catalysed by pyruvate dehydrogenase E1 component subunit alpha: pdhA (I4Q40_07750); pyruvate dehydrogenase E1 component subunit beta: I4Q40_07745; acetolactate synthase I/II/III large subunit: alsS (I4Q40_04735).
2. 2-(alpha-Hydroxyethyl)thiamine diphosphate + Enzyme N6-(lipoyl)lysine <=> [Dihydrolipoyllysine-residue acetyltransferase] S-acetyldihydrolipoyllysine + Thiamin diphosphate (R03270, EC 1.2.4.1). Catalysed by pyruvate dehydrogenase E1 component subunit alpha: pdhA; pyruvate dehydrogenase E1 component subunit beta: I4Q40_07745.
3. [Dihydrolipoyllysine-residue acetyltransferase] S-acetyldihydrolipoyllysine => Acetyl-CoA + Enzyme N6-(dihydrolipoyl)lysine. Acetyl-CoA + Enzyme N6-(dihydrolipoyl)lysine <=> CoA + [Dihydrolipoyllysine-residue acetyltransferase] S-acetyldihydrolipoyllysine (R02569, EC 2.3.1.12). Catalysed by pyruvate dehydrogenase E2 component (dihydrolipoyllysine-residue acetyltransferase): I4Q40_07740.
- Alternative to steps 1-3: Pyruvate => Acetyl-CoA. Pyruvate + CoA + NAD+ <=> Acetyl-CoA + CO2 + NADH + H+ (R00209, EC 1.2.1.104). Catalysed by pyruvate dehydrogenase E1 component subunit alpha: pdhA; pyruvate dehydrogenase E1 component subunit beta: I4Q40_07745; dihydrolipoyl dehydrogenase: lpdA (I4Q40_07735); pyruvate dehydrogenase E2 component (dihydrolipoyllysine-residue acetyltransferase): I4Q40_07740. Alternatively: 2 Reduced ferredoxin + Acetyl-CoA + CO2 + 2 H+ <=> 2 Oxidized ferredoxin + Pyruvate + CoA (R01196, EC 1.2.7.1). Catalysed by pyruvate-ferredoxin/flavodoxin oxidoreductase: nifJ (I4Q40_05465). Alternatively: Pyruvate + CoA + Oxidized flavodoxin <=> Acetyl-CoA + CO2 + Reduced flavodoxin (R10866, EC 1.2.8.1). Catalysed by pyruvate-ferredoxin/flavodoxin oxidoreductase: nifJ.
4. Enzyme N6-(dihydrolipoyl)lysine => Enzyme N6-(lipoyl)lysine. Enzyme N6-(dihydrolipoyl)lysine + NAD+ <=> Enzyme N6-(lipoyl)lysine + NADH + H+ (R07618, EC 1.8.1.4). Catalysed by dihydrolipoyl dehydrogenase: lpdA.

Further reactions
- Pyruvate => (S)-2-Acetolactate. (S)-2-Acetolactate + CO2 <=> 2 Pyruvate (R00226, EC 2.2.1.6). Catalysed by acetolactate synthase I/II/III large subunit: alsS.
- 3-Methyl-2-oxobutanoic acid <=> L-Valine. L-Valine + 2-Oxoglutarate <=> 3-Methyl-2-oxobutanoic acid + L-Glutamate (R01214, EC 2.6.1.42). Catalysed by branched-chain amino acid aminotransferase: I4Q40_06405.
- 2-Oxobutanoate => (S)-2-Aceto-2-hydroxybutanoate. Pyruvate + 2-Oxobutanoate <=> (S)-2-Aceto-2-hydroxybutanoate + CO2 (R08648, EC 2.2.1.6). Catalysed by acetolactate synthase I/II/III large subunit: alsS.
- (S)-3-Methyl-2-oxopentanoic acid <=> L-Isoleucine. L-Isoleucine + 2-Oxoglutarate <=> (S)-3-Methyl-2-oxopentanoic acid + L-Glutamate (R02199, EC 2.6.1.42). Catalysed by branched-chain amino acid aminotransferase: I4Q40_06405.
- L-Aspartate => 4-Phospho-L-aspartate. ATP + L-Aspartate <=> ADP + 4-Phospho-L-aspartate (R00480, EC 2.7.2.4). Catalysed by aspartate kinase: I4Q40_02500.
- 4-Phospho-L-aspartate => L-Aspartate 4-semialdehyde. L-Aspartate 4-semialdehyde + Orthophosphate + NADP+ <=> 4-Phospho-L-aspartate + NADPH + H+ (R02291, EC 1.2.1.11). Catalysed by aspartate-semialdehyde dehydrogenase: I4Q40_02495.
- 2-Oxoglutarate <=> L-Glutamate. L-Alanine + 2-Oxoglutarate <=> Pyruvate + L-Glutamate (R00258, EC 2.6.1.2). Catalysed by alanine-synthesizing transaminase: I4Q40_07985.
- 2-Oxoglutarate => Succinyl-CoA. 2-Oxoglutarate + CoA + NAD+ <=> Succinyl-CoA + CO2 + NADH + H+ (R08549, EC 1.2.1.105). Catalysed by dihydrolipoyl dehydrogenase: lpdA.
- 2-Oxoadipate => Glutaryl-CoA. 2-Oxoadipate + CoA + NAD+ <=> Glutaryl-CoA + CO2 + NADH + H+ (R01933, EC 1.2.1.-). Catalysed by dihydrolipoyl dehydrogenase: lpdA.
- (S)-2-Acetolactate => (R)-Acetoin. (S)-2-Acetolactate <=> (R)-Acetoin + CO2 (R02948, EC 4.1.1.5). Catalysed by acetolactate decarboxylase: budA (I4Q40_04740).
- 3-Methyl-2-oxobutanoic acid => 2-Methylpropanoyl-CoA. 3-Methyl-2-oxobutanoic acid + CoA + NAD+ <=> 2-Methylpropanoyl-CoA + CO2 + NADH + H+ (R01210, EC 1.2.1.25). Catalysed by dihydrolipoyl dehydrogenase: lpdA.
- 2-Oxobutanoate <=> (S)-2-Aminobutanoate. (S)-2-Aminobutanoate + 2-Oxoglutarate <=> 2-Oxobutanoate + L-Glutamate (R10991, EC 2.6.1.42). Catalysed by branched-chain amino acid aminotransferase: I4Q40_06405.
- (S)-3-Methyl-2-oxopentanoic acid => (S)-2-Methylbutanoyl-CoA. (S)-3-Methyl-2-oxopentanoic acid + CoA + NAD+ <=> (S)-2-Methylbutanoyl-CoA + CO2 + NADH + H+ (R03171, EC 1.2.1.25). Catalysed by dihydrolipoyl dehydrogenase: lpdA.
- 4-Methyl-2-oxopentanoate <=> L-Leucine. L-Leucine + 2-Oxoglutarate <=> 4-Methyl-2-oxopentanoate + L-Glutamate (R01090, EC 2.6.1.42). Catalysed by branched-chain amino acid aminotransferase: I4Q40_06405.
- 4-Methyl-2-oxopentanoate => 3-Methylbutanoyl-CoA. 4-Methyl-2-oxopentanoate + CoA + NAD+ <=> 3-Methylbutanoyl-CoA + CO2 + NADH + H+ (R01651, EC 1.2.1.25). Catalysed by dihydrolipoyl dehydrogenase: lpdA.
- Links 2-Oxo-5-methylthiopentanoic acid and Homomethionine. 2-Oxo-5-methylthiopentanoic acid + L-Amino acid <=> Homomethionine + 2-Oxo acid (R08622, EC 2.6.1.-). Catalysed by branched-chain amino acid aminotransferase: I4Q40_06405.
- Links 2-Oxo-6-methylthiohexanoic acid and Dihomomethionine. 2-Oxo-6-methylthiohexanoic acid + L-Amino acid <=> Dihomomethionine + 2-Oxo acid (R08626, EC 2.6.1.-). Catalysed by branched-chain amino acid aminotransferase: I4Q40_06405.

Modules complete in this genome
- Pyruvate oxidation, pyruvate => acetyl-CoA (M00307)
